One subsystem of model_spneumoniaeR6 (BioSystemsUM/biomeneco), a genome-scale metabolic model of an organism or community that the file does not name: 4 reactions and 3 genes.

1. Hexadecanoyl-[acp]+Malonyl-[acyl-carrierprotein]=>3-Oxostearoyl-[acp]+Acyl-carrierprotein+CO2, EC 2.3.1.179, 2.3.1.199, 2.3.1.41
   Hexadecanoyl-[acp] + Malonyl-[acyl-carrier protein] → Acyl-carrier protein + CO2 + 3-Oxostearoyl-[acp]  (inlasmic)
   Genes: fabF [spr0382]

2. 3-Oxostearoyl-[acp]+NADPH+H+<=>3-Hydroxyoctadecanoyl-[acp]+NADP+, EC 1.1.1.100
   H+ + NADPH + 3-Oxostearoyl-[acp] ⇌ NADP+ + 3-Hydroxyoctadecanoyl-[acp]  (inlasmic)
   Genes: spr0710 or fabG [spr0381] or fabG [spr0701]

3. 3-Hydroxyoctadecanoyl-[acp]<=>(2E)-Octadecenoyl-[acp]+H2O, EC 4.2.1.134
   3-Hydroxyoctadecanoyl-[acp] ⇌ H2O + (2E)-Octadecenoyl-[acp]  (inlasmic)

4. (2E)-Octadecenoyl-[acp]+NADH+H+<=>Octadecanoyl-[acyl-carrierprotein]+NAD+, EC 1.3.1.93
   NADH + (2E)-Octadecenoyl-[acp] + H+ ⇌ Octadecanoyl-[acyl-carrier protein] + NAD+  (inlasmic)

Subsystem: Biosynthesis of unsaturated fatty acids